One subsystem of model_modified (SysBioChalmers/EnzymeConstrained_humanModels), a genome-scale metabolic model of Homo sapiens: 37 reactions and 38 genes.

1. Linoleoyl Coenzyme A, Ferrocytochrome B5:Oxygen Oxidoreductase (6, 7 Cis-Dehydrogenating), EC 1.14.19.3
   H+ + linoleoyl-CoA + NADPH + O2 -> gamma-linolenoyl-CoA + 2 H2O + NADP+  (cytosol)
   Genes: FADS2 or FADS1 or FADS3

2. HMR_2371, EC 2.3.1.199
   gamma-linolenoyl-CoA + H+ + malonyl-CoA -> 3-oxo-dihomo-gamma-linolenoyl-CoA + CO2 + CoA  (cytosol)
   Genes: ELOVL5 or ELOVL1 or ELOVL4 or ELOVL3 or ELOVL7 or ELOVL6 or ELOVL2
   Evidence: PMID 10970790

3. HMR 2374
   3-oxo-dihomo-gamma-linolenoyl-CoA + H+ + NADPH -> 3(S)-hydroxy-dihomo-gamma-linolenoyl-CoA + NADP+  (cytosol)

4. HMR 2376
   3(S)-hydroxy-dihomo-gamma-linolenoyl-CoA -> H2O + trans-2-cis,cis,cis-8,11,14-eicosatetraenoyl-CoA  (cytosol)

5. HMR_2378, EC 1.3.1.93
   H+ + NADPH + trans-2-cis,cis,cis-8,11,14-eicosatetraenoyl-CoA -> dihomo-gamma-linolenoyl-CoA + NADP+  (cytosol)
   Genes: TECR or TECRL
   Evidence: PMID 10970790

6. HMR 2380, EC 1.14.19.-
   dihomo-gamma-linolenoyl-CoA + H+ + NADPH + O2 -> arachidonyl-CoA + 2 H2O + NADP+  (cytosol)
   Genes: FADS2 or FADS1 or FADS3

7. HMR_2383, EC 2.3.1.199
   arachidonyl-CoA + H+ + malonyl-CoA -> 3-oxo-docosa-7,10,13,16-all-cis-tetraenoyl-CoA + CO2 + CoA  (cytosol)
   Genes: ELOVL5 or ELOVL1 or ELOVL4 or ELOVL3 or ELOVL7 or ELOVL6 or ELOVL2
   Evidence: PMID 10970790

8. HMR_2387, EC 1.1.1.330
   3-oxo-docosa-7,10,13,16-all-cis-tetraenoyl-CoA + H+ + NADPH -> 3(S)-hydroxy-docosa-7,10,13,16-all-cis-tetraenoyl-CoA + NADP+  (cytosol)
   Genes: HSD17B12
   Evidence: PMID 10970790

9. HMR_2389, EC 4.2.1.134
   3(S)-hydroxy-docosa-7,10,13,16-all-cis-tetraenoyl-CoA -> (2E,7Z,10Z,13Z,16Z)-docosapentaenoyl-CoA + H2O  (cytosol)
   Genes: HACD3 or HIGD2A or HACD1 or HACD4 or HACD2
   Evidence: PMID 10970790

10. HMR_2415, EC 2.3.1.199
   dihomo-gamma-linolenoyl-CoA + H+ + malonyl-CoA -> 3-oxo-docosa-cis,cis,cis-10,13,16-trienoyl-CoA + CO2 + CoA  (cytosol)
   Genes: ELOVL5 or ELOVL1 or ELOVL4 or ELOVL3 or ELOVL7 or ELOVL6 or ELOVL2
   Evidence: PMID 10970790

11. HMR_2417, EC 1.1.1.330
   3-oxo-docosa-cis,cis,cis-10,13,16-trienoyl-CoA + H+ + NADPH -> 3(S)-hydroxy-10,13,16-all-cis-docosatrienoyl-CoA + NADP+  (cytosol)
   Genes: HSD17B12
   Evidence: PMID 10970790

12. HMR_2419, EC 4.2.1.134
   3(S)-hydroxy-10,13,16-all-cis-docosatrienoyl-CoA -> H2O + trans,cis,cis,cis-2,10,13,16-docosatetraenoyl-CoA  (cytosol)
   Genes: HACD3 or HIGD2A or HACD1 or HACD4 or HACD2
   Evidence: PMID 10970790

13. HMR_2421, EC 1.3.1.93
   H+ + NADPH + trans,cis,cis,cis-2,10,13,16-docosatetraenoyl-CoA -> 10,13,16-docosatrienoyl-CoA + NADP+  (cytosol)
   Genes: TECR or TECRL
   Evidence: PMID 10970790

14. Very-Long-Chain 3-Oxoacyl Coenzyme A Synthase, EC 2.3.1.199
   (7Z,10Z,13Z,16Z)-docosatetraenoyl-CoA + H+ + malonyl-CoA -> 3-oxo-tetracosa-9,12,15,18-all-cis-tetraenoyl-CoA + CO2 + CoA  (cytosol)
   Genes: ELOVL5 or ELOVL1 or ELOVL4 or ELOVL3 or ELOVL7 or ELOVL6 or ELOVL2

15. HMR_2397, EC 1.1.1.330
   3-oxo-tetracosa-9,12,15,18-all-cis-tetraenoyl-CoA + H+ + NADPH -> 3(S)-hydroxy-tetracosa-12,15,18,21-all-cis-tetraenoyl-CoA + NADP+  (cytosol)
   Genes: HSD17B12
   Evidence: PMID 10970790

16. HMR_2399, EC 4.2.1.134
   3(S)-hydroxy-tetracosa-12,15,18,21-all-cis-tetraenoyl-CoA -> 2-trans-9,12,15,18-all-cis-tetracosapentaenoyl-CoA + H2O  (cytosol)
   Genes: HACD3 or HIGD2A or HACD1 or HACD4 or HACD2
   Evidence: PMID 10970790

17. HMR_2401, EC 1.3.1.93
   2-trans-9,12,15,18-all-cis-tetracosapentaenoyl-CoA + H+ + NADPH -> (9Z,12Z,15Z,18Z)-tetracosatetraenoyl-CoA + NADP+  (cytosol)
   Genes: TECR or TECRL
   Evidence: PMID 10970790

18. HMR 2403
   (9Z,12Z,15Z,18Z)-tetracosatetraenoyl-CoA + H+ + NADPH + O2 -> (6Z,9Z,12Z,15Z,18Z)-tetracosapentaenoyl-CoA + 2 H2O + NADP+  (cytosol)

19. HMR_2408, EC 1.3.3.6
   (6Z,9Z,12Z,15Z,18Z)-tetracosapentaenoyl-CoA + O2 -> H2O2 + trans-2-all-cis-6,9,12,15,18-tetracosahexaenoyl-CoA  (peroxisome)
   Genes: ACOX3 or ACOX1
   Evidence: PMID 11734209

20. HMR_2409, EC 4.2.1.17
   H2O + trans-2-all-cis-6,9,12,15,18-tetracosahexaenoyl-CoA -> 3(S)-hydroxy-tetracosa-6,9,12,15,18-all-cis-pentaenoyl-CoA  (peroxisome)
   Genes: HADHA or EHHADH or ECI1 or ECI2
   Evidence: PMID 11734209

21. HMR_2410, EC 1.1.1.35, 1.1.1.211
   3(S)-hydroxy-tetracosa-6,9,12,15,18-all-cis-pentaenoyl-CoA + NAD+ -> 3-oxo-all-cis-6,9,12,15,18-tetracosapentaenoyl-CoA + H+ + NADH  (peroxisome)
   Genes: ACAA1 or EHHADH or HSD17B4
   Evidence: PMID 11734209

22. HMR_2411, EC 2.3.1.16
   3-oxo-all-cis-6,9,12,15,18-tetracosapentaenoyl-CoA + CoA -> (4Z,7Z,10Z,13Z,16Z)-docosapentaenoyl-CoA + acetyl-CoA  (peroxisome)
   Genes: ACAA1 or MYO5B
   Evidence: PMID 11734209

23. HMR_2423, EC 2.3.1.199
   H+ + linoleoyl-CoA + malonyl-CoA -> 3-oxoeicosa-cis,cis-11,14-dienoyl-CoA + CO2 + CoA  (cytosol)
   Genes: ELOVL5 or ELOVL1 or ELOVL4 or ELOVL3 or ELOVL7 or ELOVL6 or ELOVL2
   Evidence: PMID 10970790

24. HMR_2426, EC 1.1.1.330
   3-oxoeicosa-cis,cis-11,14-dienoyl-CoA + H+ + NADPH -> (3S)-hydroxy-eicosa-cis,cis-11,14-dienoyl-CoA + NADP+  (cytosol)
   Genes: HSD17B12
   Evidence: PMID 10970790

25. HMR_2428, EC 4.2.1.134
   (3S)-hydroxy-eicosa-cis,cis-11,14-dienoyl-CoA -> H2O + trans,cis,cis-2,11,14-eicosatrienoyl-CoA  (cytosol)
   Genes: HACD3 or HIGD2A or HACD1 or HACD4 or HACD2
   Evidence: PMID 10970790

26. HMR_2430, EC 1.3.1.93
   H+ + NADPH + trans,cis,cis-2,11,14-eicosatrienoyl-CoA -> (11Z,14Z)-eicosadienoyl-CoA + NADP+  (cytosol)
   Genes: TECR or TECRL
   Evidence: PMID 10970790

27. Very-Long-Chain 3-Oxoacyl Coenzyme A Synthase, EC 2.3.1.199
   (11Z,14Z)-eicosadienoyl-CoA + H+ + malonyl-CoA -> 3-oxodocasa-cis,cis-13,16-dienoyl-CoA + CO2 + CoA  (cytosol)
   Genes: ELOVL5 or ELOVL1 or ELOVL4 or ELOVL3 or ELOVL7 or ELOVL6 or ELOVL2
   Evidence: PMID 10970790

28. Very-Long-Chain 3-Oxoacyl Coenzyme A Reductase, EC 1.1.1.330
   3-oxodocasa-cis,cis-13,16-dienoyl-CoA + H+ + NADPH -> (3S)-hydroxy-docasa-cis,cis-13,16-dienoyl-CoA + NADP+  (cytosol)
   Genes: HSD17B12
   Evidence: PMID 10970790

29. Very-Long-Chain (3R)-3-Hydroxyacyl Coenzyme A Dehydratase, EC 4.2.1.134
   (3S)-hydroxy-docasa-cis,cis-13,16-dienoyl-CoA -> H2O + trans,cis,cis-2,13,16-docasatrienoyl-CoA  (cytosol)
   Genes: HACD3 or HIGD2A or HACD1 or HACD4 or HACD2
   Evidence: PMID 10970790

30. Very-Long-Chain Enoyl Coenzyme A Reductase, EC 1.3.1.93
   H+ + NADPH + trans,cis,cis-2,13,16-docasatrienoyl-CoA -> (13Z,16Z)-docosadienoyl-CoA + NADP+  (cytosol)
   Genes: TECR or TECRL
   Evidence: PMID 10970790

31. Medium-Chain Acyl Coenzyme A Dehydrogenase, EC 1.3.8.7, 1.3.8.8, 1.3.8.9, 1.3.99.-
   FAD + gamma-linolenoyl-CoA -> (2E,6Z,9Z,12Z)-octadecatetraenoyl-CoA + FADH2  (mitochondria)
   Genes: ACADVL or ACADL or ACADM or ACAD9
   Evidence: PMID 10407780, 7775433

32. Enoyl Coenzyme A Hydratase, EC 4.2.1.17
   (2E,6Z,9Z,12Z)-octadecatetraenoyl-CoA + H2O -> 3(S)-hydroxy-(6Z,9Z,12Z)-octadecatrienoyl-CoA  (mitochondria)
   Genes: HADHA or EHHADH or ECHS1
   Evidence: PMID 10407780, 7775433

33. 3-Hydroxyacyl Coenzyme A Dehydrogenase, EC 1.1.1.35, 1.1.1.211
   3(S)-hydroxy-(6Z,9Z,12Z)-octadecatrienoyl-CoA + NAD+ <-> 3-oxo-(6Z,9Z,12Z)-octadecatrienoyl-CoA + H+ + NADH  (mitochondria)
   Genes: HSD17B10 or HADHA or HADH
   Evidence: PMID 10407780, 7775433

34. Acetyl Coenzyme A C-Acyltransferase, EC 2.3.1.16, 1.1.1.211
   (4Z,7Z,10Z)-hexadecatrienoyl-CoA + acetyl-CoA <-> 3-oxo-(6Z,9Z,12Z)-octadecatrienoyl-CoA + CoA  (mitochondria)
   Genes: HADHA or HADHB or ACAA2
   Evidence: PMID 10407780, 7775433

35. Medium-Chain Acyl Coenzyme A Dehydrogenase, EC 1.3.8.7, 1.3.8.8, 1.3.8.9, 1.3.99.-
   (4Z,7Z,10Z)-hexadecatrienoyl-CoA + O2 -> (2E,4Z,7Z,10Z)-hexadecatetraenoyl-CoA + H2O2  (mitochondria)
   Genes: ACADVL or ACADL or ACADM or ACAD9
   Evidence: PMID 10407780, 7775433

36. 2, 4-Dienoyl Coenzyme A Reductase (NADPH), EC 1.3.1.34
   (2E,4Z,7Z,10Z)-hexadecatetraenoyl-CoA + H+ + NADPH <-> (3Z,7Z,10Z)-hexadecatrienoyl-CoA + NADP+  (mitochondria)
   Genes: DECR1 or DECR2
   Evidence: PMID 10407780, 7775433

37. HMR_3458, EC 5.3.3.8
   (3Z,7Z,10Z)-hexadecatrienoyl-CoA -> trans,cis,cis-2,7,10-hexadecatrienoyl-CoA  (mitochondria)
   Genes: ECI1 or ECI2
   Evidence: PMID 10407780, 7775433

Genes: FADS2, FADS1, FADS3, ELOVL5, ELOVL1, ELOVL4, ELOVL3, ELOVL7, ELOVL6, ELOVL2, TECR, TECRL, HSD17B12, HACD3, HIGD2A, HACD1, HACD4, HACD2, ACOX3, ACOX1, HADHA, EHHADH, ECI1, ECI2, ACAA1, HSD17B4, MYO5B, ACADVL, ACADL, ACADM, ACAD9, ECHS1, HSD17B10, HADH, HADHB, ACAA2, DECR1, DECR2

Subsystem: Omega-6 fatty acid metabolism